Cardiolipin Biosynthesis CL(10:0/18:0/18:0/26:0) (PW005627)

Organism: Saccharomyces cerevisiae S288C
Source: YMDB

Reactions of these enzymes among the pathway's metabolites
1. PA(10:0/18:0) + Hydrogen Ion + Cytidine triphosphate => Pyrophosphate + CDP-DG(10:0/18:0); enzyme: Phosphatidate cytidylyltransferase (CDS1), Phosphatidate cytidylyltransferase, mitochondrial (TAM41)
2. CDP-DG(10:0/18:0) + Glycerol 3-phosphate => PGP(16:0/16:0) + Hydrogen Ion + Cytidine monophosphate; enzyme: CDP-diacylglycerol--glycerol-3-phosphate 3-phosphatidyltransferase (PGS1)
3. PGP(16:0/16:0) + water => phosphate + PG(16:0/16:0); enzyme: Phosphatidylglycerophosphatase GEP4, mitochondrial (GEP4)
4. PG(16:0/16:0) + CDP-DG(18:0/26:0) => Cytidine monophosphate + Hydrogen Ion + CL(10:0/18:0/18:0/26:0); enzyme: Cardiolipin synthase (CRD1)
5. CL(10:0/18:0/18:0/26:0) => 1-MLCL(0:0/10:0/18:0/18:0); enzyme: Cld1p (N1P9W4)
6. 2-MLCL(10:0/18:0/18:0/0:0) => CL(10:0/18:0/18:0/26:0); enzyme: Taz1p (N1NWI7)

Proteins
Probable 1-acyl-sn-glycerol-3-phosphate acyltransferase (SLC1, YDL052C, P33333); Glycerol-3-phosphate O-acyltransferase 1 (GPT1, YBL011W, P32784); Glycerol-3-phosphate O-acyltransferase 2 (GPT2, YKR067W, P36148); Lysophospholipid acyltransferase (ALE1, YOR175C, Q08548); CDP-diacylglycerol--glycerol-3-phosphate 3-phosphatidyltransferase (PGS1, YCL004W, P25578); Phosphatidate cytidylyltransferase (CDS1, YBR029C, P38221); Cardiolipin synthase (CRD1, YDL142C, Q07560); Lipase 5 (TGL5, YOR081C, Q12043); Lipase 4 (TGL4, YKR089C, P36165); Phosphatidylglycerophosphatase GEP4, mitochondrial (GEP4, YHR100C, P38812); Taz1p (N1NWI7); Cld1p (N1P9W4); Mitochondrial distribution and morphology protein 35 (MDM35, YKL053C-A, O60200); Mitochondrial distribution and morphology protein 10 (MDM10, YAL010C, P18409); Maintenance of mitochondrial morphology protein 1 (MMM1, YLL006W, P41800); Mitochondrial distribution and morphology protein 34 (MDM34, YGL219C, P53083); Phosphatidate cytidylyltransferase, mitochondrial (TAM41, YGR046W, P53230); Protein UPS1, mitochondrial (UPS1, YLR193C, Q05776); Lysophosphatidic acid:oleoyl-CoA acyltransferase 1 (LOA1, YPR139C, Q06508); Mitochondrial distribution and morphology protein 12 (MDM12, YOL009C, Q92328)

Metabolites
Coenzyme A; Glycerol 3-phosphate; Pyrophosphate; LPA(16:0/0:0); Cytidine triphosphate; Palmityl-CoA; Dihydroxyacetone phosphate; Cytidine monophosphate; NADPH; NADP; hexadec-2-enoyl-CoA; palmitoyl-CoA; hydron; water; phosphate; PA(16:0/16:1(9Z)); CL(10:0/18:0/18:0/26:0); 1-MLCL(0:0/10:0/18:0/18:0); 2-MLCL(10:0/18:0/18:0/0:0); CDP-DG(10:0/18:0); CDP-DG(18:0/26:0); PA(10:0/18:0); PGP(16:0/16:0); PG(16:0/16:0); Glycerone phosphate